One subsystem of Path2Models BMID000000141004, a genome-scale metabolic model of Corynebacterium pseudotuberculosis P54B96: 2 reactions and 2 genes.
The model assigns no subsystems; reactions are grouped by the KEGG pathway of their KEGG reaction, so a group may be only a fragment of its pathway. Arrows are two-way because the pipeline did not curate directions.

- H2O + dTDP-4-dehydro-6-deoxy-alpha-D-glucose <-> dTDP-alpha-D-glucose in the intracellular. dTDPglucose 4,6-hydro-lyase (EC 4.2.1.46), encoded by CpP54B96_0239.
- H(+) + diphosphate(3-) + dTDP-alpha-D-glucose <-> H(+) + dTTP(3-) + alpha-D-glucose 1-phosphate(2-) in the intracellular. dTTP:alpha-D-glucose-1-phosphate thymidylyltransferase (EC 2.7.7.24, 2.7.7.33), encoded by CpP54B96_0237.

Subsystem: Polyketide sugar unit biosynthesis